One subsystem of 1496.3128.PATRIC.KEGGprot.bhi (csbl/cdifficile_diet_interactions), a genome-scale metabolic model of an organism or community that the file does not name: 4 reactions and 4 genes.
The model file names no subsystems; reactions are grouped by the subsystem or pathway that their identifiers have in BiGG, VMH, KEGG or MetaCyc, so a group may be only a fragment of its pathway.
Identifiers like now:GBF35_11770 are KEGG genes, often of other species, which seem to stand in for this genome's matching genes.

- beta-D-Glucosyl-2-coumarinate + H2O <-> 2-Coumarinate + beta-D-Glucose in the cytosol. Beta-D-Glucosyl-2-Coumarinate Glucohydrolase (EC 3.2.1.21), encoded by now:GBF35_11770 or noa:BKM31_32915.
- 5-Hydroxyferuloyl-CoA + S-Adenosyl-L-methionine <-> Sinapoyl-CoA + S-Adenosyl-homocysteine + H+ in the cytosol. S-Adenosyl-L-Methionine:Caffeoyl-Coa 3-O-Methyltransferase (EC 2.1.1.104), encoded by bce:BC4378.
- 4-Coumarate + H+ -> 4-Vinylphenol + CO2 in the cytosol. phenylacrylic acid decarboxylase (EC 4.1.1.-), encoded by din:Selin_2041.
- Caffeate + H+ -> 3,4-Dihydroxystyrene + CO2 in the cytosol. rxn02415 (EC 4.1.1.-), encoded by din:Selin_2041.

Subsystem: Phenylpropanoid biosynthesis